Zeatin biosynthesis in Acetobacter pasteurianus IFO 3283-26
Subsystem of Path2Models BMID000000141215, a genome-scale metabolic model of Acetobacter pasteurianus IFO 3283-26. It holds 1 reaction and 1 gene.
The model assigns no subsystems; reactions are grouped by the KEGG pathway of their KEGG reaction, so a group may be only a fragment of its pathway. Arrows are two-way because the pipeline did not curate directions.

1. delta2-isopentenyl-diphosphate:tRNA isopentenyltransferase, EC 2.5.1.75, 2.5.1.8
   Dimethylallyl diphosphate + polynucleotide <-> diphosphate(3-) + tRNA containing 6-isopentenyladenosine  (intracellular)
   Genes: APA26_19280
   KEGG R01122